KBase model GCF_000214355.1: Histidine metabolism
Organism: Leadbettera azotonutricia ZAS-9
11 reactions and 9 genes.
The model file names no subsystems; reactions are grouped by the subsystem or pathway that their identifiers have in BiGG, VMH, KEGG or MetaCyc, so a group may be only a fragment of its pathway.

- 2-Oxoglutarate + L-histidinol-phosphate <=> L-Glutamate + imidazole acetol-phosphate in the cytosol. 5-Amino-2-oxopentanoate:2-oxoglutarate aminotransferase (EC 2.6.1.9), encoded by TREAZ_RS12950.
- ATP + PRPP => PPi + H+ + Phosphoribosyl-ATP in the cytosol. 1-(5-phospho-D-ribosyl)-ATP:diphosphate phospho-alpha-D-ribosyl-transferase (EC 2.4.2.17), encoded by TREAZ_RS12975.
- H2O + Phosphoribosyl-ATP => PPi + 2 H+ + Phosphoribosyl-AMP in the cytosol. Phosphoribosyl-ATP pyrophosphohydrolase (EC 3.6.1.31), encoded by TREAZ_RS12955.
- H2O + Phosphoribosyl-AMP <=> phosphoribosylformiminoaicar-phosphate in the cytosol. 1-(5-phospho-D-ribosyl)-AMP 1,6-hydrolase (EC 3.5.4.19), encoded by TREAZ_RS12955.
- H+ + phosphoribosylformiminoaicar-phosphate <=> phosphoribulosylformimino-AICAR-phosphate in the cytosol. N-(5'-Phospho-D-ribosylformimino)-5-amino-1- (5''-phospho-D-ribosyl)-4-imidazolecarboxamide ketol-isomerase (EC 5.3.1.16), encoded by TREAZ_RS12955.
- L-Glutamine + phosphoribulosylformimino-AICAR-phosphate => L-Glutamate + 2 H+ + D-erythro-imidazol-glycerol-phosphate + AICAR in the cytosol. Imidazole-glycerol-3-phosphate synthase (EC 2.4.2.-, 4.1.3.-, 4.3.2.10), encoded by TREAZ_RS12965 and TREAZ_RS12960.
- D-erythro-imidazol-glycerol-phosphate => H2O + imidazole acetol-phosphate in the cytosol. D-erythro-1-(Imidazol-4-yl)glycerol 3-phosphate hydro-lyase (EC 4.2.1.19), encoded by TREAZ_RS12970.
- H2O + L-histidinol-phosphate => Phosphate + L-Histidinol in the cytosol. L-Histidinol-phosphate phosphohydrolase (EC 3.1.3.15), encoded by TREAZ_RS13390.
- NAD + L-Histidinol <=> NADH + H+ + L-Histidinal in the cytosol. L-Histidinol:NAD+ oxidoreductase (EC 1.1.1.23), encoded by TREAZ_RS12945.
- H2O + NAD + L-Histidinal => NADH + 2 H+ + L-Histidine in the cytosol. L-Histidinal:NAD+ oxidoreductase (EC 1.1.1.23), encoded by TREAZ_RS12945.
- H2O + NAD + Imidazole acetaldehyde => NADH + 2 H+ + 4-Imidazoleacetate in the cytosol. Imidazole acetaldehyde:NAD+ oxidoreductase (EC 1.2.1.3), encoded by TREAZ_RS15805.